Sulfur metabolism in Buchnera aphidicola subsp. Acyrthosiphon pisum (strain JF99)
Subsystem of Path2Models BMID000000142739, a genome-scale metabolic model of Buchnera aphidicola subsp. Acyrthosiphon pisum (strain JF99). It holds 11 reactions and 17 genes.
The model assigns no subsystems; reactions are grouped by the KEGG pathway of their KEGG reaction, so a group may be only a fragment of its pathway. Arrows are two-way because the pipeline did not curate directions.

- acetate + L-cysteine zwitterion <-> O-acetyl-L-serine zwitterion + hydrogen sulfide in the intracellular. O3-acetyl-L-serine:hydrogen-sulfide 2-amino-2-carboxyethyltransferase (EC 2.5.1.47, 2.5.1.49, 2.5.1.65, 4.2.99.8), encoded by CWS_00315 or MetaCyc_BU066_MONOMER.
- CoA + O-acetyl-L-serine zwitterion <-> acetyl-CoA(4-) + L-serine in the intracellular. acetyl-CoA:L-serine O-acetyltransferase (EC 2.3.1.30), encoded by CWS_00255 or MetaCyc_BU054_MONOMER.
- 3 H2O + 3 NADP(+) + hydrogen sulfide <-> 3 H(+) + 3 NADPH + HSO(3)(-) in the intracellular. hydrogen-sulfide:NADP+ oxidoreductase (EC 1.8.1.2, 1.8.2.2), encoded by CWS_02230 or CWS_02235 or MetaCyc_BU427_MONOMER or MetaCyc_BU428_MONOMER.
- H(+) + thioredoxin disulfide + adenosine 3',5'-bisphosphate + HSO(3)(-) <-> thioredoxin + 3'-phosphoadenosine-5'-phosphosulfate in the intracellular. adenosine 3',5'-bisphosphate,sulfite:oxidized-thioredoxin oxidoreductase (3'-phosphoadenosine-5'-phosphosulfate -forming) (EC 1.8.4.8), encoded by CWS_02225 or MetaCyc_BU426_MONOMER.
- H(+) + 3'-phosphoadenosine-5'-phosphosulfate + ADP <-> adenosine 5'-phosphosulfate + ATP in the intracellular. ATP:adenylylsulfate 3'-phosphotransferase (EC 2.7.1.25), encoded by CWS_02200 or CWS_02885 or MetaCyc_BU422_MONOMER.
- H(+) + ATP + sulfate <-> diphosphate(3-) + adenosine 5'-phosphosulfate in the intracellular. ATP:sulfate adenylyltransferase (EC 2.7.7.4), encoded by CWS_02205 or CWS_02210 or MetaCyc_BU423_MONOMER or MetaCyc_BU424_MONOMER.
- H2O + 3'-phosphoadenosine-5'-phosphosulfate <-> adenosine 5'-phosphosulfate + phosphate in the intracellular. 3'-Phospho-5'-adenylyl sulfate 3'-phosphohydrolase (EC 3.1.3.7), encoded by CWS_02885 or CWS_02200.
- H(+) + sulfate + ADP <-> adenosine 5'-phosphosulfate + phosphate in the intracellular. ADP:sulfate adenylyltransferase (EC 2.7.7.5), encoded by CWS_02205 or CWS_02210.
- H2O + adenosine 5'-phosphosulfate <-> 2 H(+) + AMP + sulfate in the intracellular. Adenylylsulfate sulfohydrolase (EC 3.6.2.1), encoded by CWS_02205 or CWS_02210.
- 8 H(+) + 3 reduced ferredoxin + HSO(3)(-) <-> 3 oxidized ferredoxin + 3 H2O + hydrogen sulfide in the intracellular. Hydrogen-sulfide:ferredoxin oxidoreductase (EC 1.8.7.1), encoded by CWS_02230 or CWS_02235.
- 3 H2O + hydrogen sulfide + an oxidized electron acceptor <-> 6 H(+) + AH2 + HSO(3)(-) in the intracellular. hydrogen-sulfide:acceptor oxidoreductase (EC 1.8.99.1), encoded by CWS_02230 or CWS_02235.

Genes: CWS_02205, CWS_02210, MetaCyc_BU423_MONOMER, MetaCyc_BU424_MONOMER, CWS_02200, CWS_02885, MetaCyc_BU422_MONOMER, CWS_00315, MetaCyc_BU066_MONOMER, CWS_00255, MetaCyc_BU054_MONOMER, CWS_02225, MetaCyc_BU426_MONOMER, CWS_02230, CWS_02235, MetaCyc_BU427_MONOMER, MetaCyc_BU428_MONOMER